One subsystem of iJNP4SB_ME_simplified (SBGlab/PET2PHA), a genome-scale metabolic model of Pseudomonas putida KT2440: 12 reactions and 5 genes.
The model file names no subsystems; reactions are grouped by the subsystem or pathway that their identifiers have in BiGG, VMH, KEGG or MetaCyc, so a group may be only a fragment of its pathway.

- H2O + Flavin adenine dinucleotide oxidized + D_Tyrosine => Ammonium + 3 4 Hydroxyphenyl pyruvate + Flavin adenine dinucleotide reduced in the cytosol. D Amino acid dehydrogenase tyr D, encoded by PP_5270 or PP_4434 or PP_2246.
- H2O + Flavin adenine dinucleotide oxidized + D_Valine => Ammonium + Flavin adenine dinucleotide reduced + 3 Methyl 2 oxobutanoate in the cytosol. D Amino acid dehydrogenase val D, encoded by PP_5270 or PP_4434 or PP_2246.
- H2O + Flavin adenine dinucleotide oxidized + D_Arginine => Ammonium + Flavin adenine dinucleotide reduced + 2_Oxoarginine in the cytosol. D Amino acid dehydrogenase arg D, encoded by PP_5270 or PP_4434 or PP_2246.
- H2O + Flavin adenine dinucleotide oxidized + D_Leucine => Ammonium + Flavin adenine dinucleotide reduced + 4 Methyl 2 oxopentanoate in the cytosol. D Amino acid dehydrogenase leu D, encoded by PP_5270 or PP_4434 or PP_2246.
- H2O + Flavin adenine dinucleotide oxidized + D_Ornithine => 5 Amino 2 oxopentanoate + Ammonium + Flavin adenine dinucleotide reduced in the cytosol. D Amino acid dehydrogenase orn D, encoded by PP_5270 or PP_4434 or PP_2246.
- Flavin adenine dinucleotide oxidized + D_Proline => H + 1 Pyrroline 2 carboxylate + Flavin adenine dinucleotide reduced in the cytosol. D Amino acid dehydrogenase pro D, encoded by PP_5270 or PP_4434 or PP_2246.
- 2 H + 1 Pyrroline 2 carboxylate + Nicotinamide adenine dinucleotide phosphate reduced => Nicotinamide adenine dinucleotide phosphate + L_Proline in the cytosol. Delta1 piperideine 2 carboxylate reductase, encoded by PP_3591.
- H2O + Flavin adenine dinucleotide oxidized + D_Serine => Ammonium + Flavin adenine dinucleotide reduced + Hydroxypyruvate in the cytosol. D Amino acid dehydrogenase ser D, encoded by PP_5270 or PP_4434.
- L_Asparagine <=> D_Asparagine in the cytosol. Asparagine racemase, encoded by PP_3722.
- L_Cysteine <=> D_Cysteine in the cytosol. Cysteine racemase, encoded by PP_3722.
- L_Methionine <=> D_methionine in the cytosol. Methionine racemase, encoded by PP_3722.
- H2O + Flavin adenine dinucleotide oxidized + D_methionine => Ammonium + Flavin adenine dinucleotide reduced + 2 keto 4 methylthiobutyrate in the cytosol. D Amino acid dehydrogenase D met, encoded by PP_5270 or PP_4434 or PP_2246.

Genes: PP_3591, PP_5270, PP_4434, PP_2246, PP_3722

Subsystem: Alternate Carbon and Nitrogen source, D Amino acids Metabolism